Pathway: Amino sugar and nucleotide sugar metabolism - Azoarcus olearius DQS-4
KEGG pathway aoa00520
Organism: Azoarcus olearius DQS-4 (Prokaryotes > Bacteria > Betaproteobacteria > Azoarcus)
Genes are placed on KEGG's reference pathway by orthology. The organism may not use every step.
Class: Metabolism > Glycan biosynthesis and metabolism

UDP-MurNAc biosynthesis, Fru-6P => UDP-MurNAc (module M00995, complete in this genome):
Step 1: D-Fructose 6-phosphate => D-Glucosamine 6-phosphate. L-Glutamine + D-Fructose 6-phosphate <=> L-Glutamate + D-Glucosamine 6-phosphate (R00768, EC 2.6.1.16). Catalysed by glutamine---fructose-6-phosphate transaminase (isomerizing): dqs_3781.
Step 2: D-Glucosamine 6-phosphate <=> alpha-D-Glucosamine 1-phosphate. alpha-D-Glucosamine 1-phosphate <=> D-Glucosamine 6-phosphate (R02060, EC 5.4.2.10). Catalysed by phosphoglucosamine mutase: dqs_1512.
Step 3: alpha-D-Glucosamine 1-phosphate => N-Acetyl-alpha-D-glucosamine 1-phosphate. Acetyl-CoA + alpha-D-Glucosamine 1-phosphate <=> CoA + N-Acetyl-alpha-D-glucosamine 1-phosphate (R05332, EC 2.3.1.157). Catalysed by bifunctional UDP-N-acetylglucosamine pyrophosphorylase / glucosamine-1-phosphate N-acetyltransferase: dqs_3782.
Step 4: N-Acetyl-alpha-D-glucosamine 1-phosphate => UDP-N-acetyl-alpha-D-glucosamine. UTP + N-Acetyl-alpha-D-glucosamine 1-phosphate <=> Diphosphate + UDP-N-acetyl-alpha-D-glucosamine (R00416, EC 2.7.7.23). Catalysed by bifunctional UDP-N-acetylglucosamine pyrophosphorylase / glucosamine-1-phosphate N-acetyltransferase: dqs_3782.
Step 5: UDP-N-acetyl-alpha-D-glucosamine => UDP-N-acetyl-3-(1-carboxyvinyl)-D-glucosamine. Phosphoenolpyruvate + UDP-N-acetyl-alpha-D-glucosamine <=> UDP-N-acetyl-3-(1-carboxyvinyl)-D-glucosamine + Orthophosphate (R00660, EC 2.5.1.7). Catalysed by UDP-N-acetylglucosamine 1-carboxyvinyltransferase: dqs_0885.
Step 6: UDP-N-acetyl-3-(1-carboxyvinyl)-D-glucosamine => UDP-N-acetylmuramate. UDP-N-acetylmuramate + NAD+ <=> UDP-N-acetyl-3-(1-carboxyvinyl)-D-glucosamine + NADH + H+ (R03191, EC 1.3.1.98). Catalysed by UDP-N-acetylmuramate dehydrogenase: dqs_3834. Alternatively: UDP-N-acetylmuramate + NADP+ <=> UDP-N-acetyl-3-(1-carboxyvinyl)-D-glucosamine + NADPH + H+ (R03192, EC 1.3.1.98). Catalysed by UDP-N-acetylmuramate dehydrogenase: dqs_3834.

UDP-Glc biosynthesis, Glc => UDP-Glc (module M00549, complete in this genome):
Step 1: alpha-D-Glucose => alpha-D-Glucose 6-phosphate. ATP + alpha-D-Glucose <=> ADP + alpha-D-Glucose 6-phosphate (R01786, EC 2.7.1.2). Catalysed by glucokinase: dqs_2443, dqs_1949.
Step 2: alpha-D-Glucose 6-phosphate <=> D-Glucose 1-phosphate. D-Glucose 1-phosphate <=> alpha-D-Glucose 6-phosphate (R00959, EC 5.4.2.2). Catalysed by phosphomannomutase / phosphoglucomutase: dqs_2913.
Step 3: D-Glucose 1-phosphate <=> UDP-glucose. UTP + D-Glucose 1-phosphate <=> Diphosphate + UDP-glucose (R00289, EC 2.7.7.9). Catalysed by UTP--glucose-1-phosphate uridylyltransferase: dqs_2155; UTP---glucose-1-phosphate uridylyltransferase: dqs_2364.

GDP-Man biosynthesis, Fru-6P => GDP-Man (module M01000, complete in this genome):
Step 1: D-Fructose 6-phosphate <=> D-Mannose 6-phosphate. D-Mannose 6-phosphate <=> D-Fructose 6-phosphate (R00772, EC 5.3.1.8). Catalysed by mannose-1-phosphate guanylyltransferase / mannose-6-phosphate isomerase: dqs_2214.
Step 2: D-Mannose 6-phosphate <=> D-Mannose 1-phosphate (R01818, EC 5.4.2.8). Catalysed by phosphomannomutase / phosphoglucomutase: dqs_2913.
Step 3: D-Mannose 1-phosphate <=> GDP-mannose. GTP + D-Mannose 1-phosphate <=> Diphosphate + GDP-mannose (R00885, EC 2.7.7.13). Catalysed by mannose-1-phosphate guanylyltransferase: dqs_2364; mannose-1-phosphate guanylyltransferase / mannose-6-phosphate isomerase: dqs_2214.

UDP-GlcA/GalA biosynthesis, UDP-Glc => UDP-GlcA => UDP-GalA (module M00999, complete in this genome):
Step 1: UDP-glucose => UDP-glucuronate. UDP-glucose + H2O + 2 NAD+ <=> UDP-glucuronate + 2 NADH + 2 H+ (R00286, EC 1.1.1.22). Catalysed by UDPglucose 6-dehydrogenase: dqs_2365, dqs_1184.
Step 2: UDP-glucuronate <=> UDP-D-galacturonate (R01385, EC 5.1.3.6). Catalysed by UDP-glucuronate 4-epimerase: dqs_0923.

UDP-MurNAc biosynthesis, anhMurNAc => UDP-MurNAc (module M00996, partly present):
Step 1: 1,6-Anhydro-N-acetyl-beta-muramate => N-Acetylmuramic acid 6-phosphate. Reaction R12755. No gene is listed for this step.
Step 2: N-Acetylmuramic acid 6-phosphate => N-Acetylmuramate. Reaction R11785. No gene is listed for this step.
Step 3: N-Acetylmuramate => N-Acetylmuramic acid alpha-1-phosphate. N-Acetylmuramate + ATP <=> N-Acetylmuramic acid alpha-1-phosphate + ADP (R11024, EC 2.7.1.221). Catalysed by N-acetylmuramate 1-kinase: dqs_3028.
Step 4: N-Acetylmuramic acid alpha-1-phosphate => UDP-N-acetylmuramate. N-Acetylmuramic acid alpha-1-phosphate + UTP <=> UDP-N-acetylmuramate + Diphosphate (R11025, EC 2.7.7.99). Catalysed by N-acetyl-alpha-D-muramate 1-phosphate uridylyltransferase: dqs_3029.

Further reactions:
UDP-glucuronate => UDP-D-xylose. UDP-glucuronate <=> UDP-D-xylose + CO2 (R01384, EC 4.1.1.35). Catalysed by UDP-glucuronate decarboxylase: dqs_0036, dqs_1951.
UDP-glucose <=> UDP-alpha-D-galactose (R00291, EC 5.1.3.2). Catalysed by UDP-glucose 4-epimerase: dqs_3528.
UDP-N-acetyl-alpha-D-glucosamine <=> UDP-N-acetyl-D-mannosamine (R00420, EC 5.1.3.14). Catalysed by UDP-N-acetylglucosamine 2-epimerase (non-hydrolysing): dqs_3417.
N-Acetyl-D-glucosamine => N-Acetyl-alpha-D-glucosamine 1-phosphate. N-Acetyl-D-glucosamine + ATP <=> N-Acetyl-alpha-D-glucosamine 1-phosphate + ADP (R08968, EC 2.7.1.162, 2.7.1.-). Catalysed by N-acetylmuramate 1-kinase: dqs_3028.
Chitobiose => N-Acetyl-D-glucosamine. Chitobiose + H2O <=> 2 N-Acetyl-D-glucosamine (R00022, EC 3.2.1.52). Catalysed by beta-N-acetylhexosaminidase: dqs_0770, dqs_1772.
alpha-D-Glucose 6-phosphate <=> beta-D-Fructose 6-phosphate (R02740, EC 5.3.1.9). Catalysed by glucose-6-phosphate isomerase: dqs_1642.
alpha-D-Glucose 6-phosphate <=> D-Fructose 6-phosphate (R13199, EC 5.3.1.9). Catalysed by glucose-6-phosphate isomerase: dqs_1642.
D-Glucose 1-phosphate <=> ADP-glucose. ATP + D-Glucose 1-phosphate <=> Diphosphate + ADP-glucose (R00948, EC 2.7.7.27). Catalysed by glucose-1-phosphate adenylyltransferase: dqs_1946.
D-Mannose => D-Mannose 6-phosphate. Protein N(pi)-phospho-L-histidine + D-Mannose <=> Protein histidine + D-Mannose 6-phosphate (R02630, EC 2.7.1.191). Catalysed by mannose PTS system EIIA component: dqs_3931.
GDP-mannose => GDP-D-mannuronate. GDP-mannose + H2O + 2 NAD+ <=> GDP-D-mannuronate + 2 NADH + 2 H+ (R00880, EC 1.1.1.132). Catalysed by GDP-mannose 6-dehydrogenase: dqs_3408.
GDP-L-fucose <=> GDP-4-dehydro-6-deoxy-D-mannose. GDP-L-fucose + NADP+ <=> GDP-4-dehydro-6-deoxy-D-mannose + NADPH + H+ (R05692, EC 1.1.1.271). Catalysed by GDP-L-fucose synthase: dqs_3729, dqs_3742.

Other genes on the map:
dqs_3322: NDPsugar dehydrogenase [K02474; EC 1.1.1.136, 1.1.1.-]
dqs_3730: GDP-mannose 4,6-dehydratase [K01711; EC 4.2.1.47]
dqs_3639: CDP-6-deoxy-delta-3,4-glucoseen reductase [K00523; EC 1.17.1.1]

Modules complete in this genome:
UDP-Glc biosynthesis, Glc => UDP-Glc (M00549)
UDP-GlcNAc biosynthesis, prokaryotes, Fru-6P => UDP-GlcNAc (M00909)
UDP-MurNAc biosynthesis, Fru-6P => UDP-MurNAc (M00995)
UDP-GlcA/GalA biosynthesis, UDP-Glc => UDP-GlcA => UDP-GalA (M00999)
GDP-Man biosynthesis, Fru-6P => GDP-Man (M01000)
